Novobiocin biosynthesis - Burkholderia sp. CCGE1003
KEGG pathway bgf00401
Organism: Burkholderia sp. CCGE1003 (Prokaryotes > Bacteria > Betaproteobacteria > Burkholderia)
Derived from the reference map by orthology, which does not show that the pathway is active here.
Class: Metabolism > Biosynthesis of other secondary metabolites

Reactions
* L-Tyrosine <=> 3-(4-Hydroxyphenyl)pyruvate. L-Tyrosine + 2-Oxoglutarate <=> 3-(4-Hydroxyphenyl)pyruvate + L-Glutamate (R00734, EC 2.6.1.57, 2.6.1.9). Catalysed by histidinol-phosphate aminotransferase: BC1003_0308, BC1003_2604, BC1003_3159; aromatic-amino-acid transaminase: BC1003_2271, BC1003_3749.
* Prephenate => 3-(4-Hydroxyphenyl)pyruvate. Prephenate + NAD+ <=> 3-(4-Hydroxyphenyl)pyruvate + CO2 + NADH + H+ (R01728, EC 1.3.1.12). Catalysed by prephenate dehydrogenase: BC1003_2603.
